A KEGG organism pathway
Organism: Candidatus Kinetoplastidibacterium blastocrithidiae TCC012E (Prokaryotes > Bacteria > Betaproteobacteria > Kinetoplastidibacterium)
Derived from the reference map by orthology, which does not show that the pathway is active here.

Reaction sequence 1
(1) Pyruvate + Thiamin diphosphate => 2-(alpha-Hydroxyethyl)thiamine diphosphate. Pyruvate + Thiamin diphosphate <=> 2-(alpha-Hydroxyethyl)thiamine diphosphate + CO2 (R00014, EC 1.2.4.1). Catalysed by pyruvate dehydrogenase E1 component: BCUE_0535.
(2) 2-(alpha-Hydroxyethyl)thiamine diphosphate + Enzyme N6-(lipoyl)lysine <=> [Dihydrolipoyllysine-residue acetyltransferase] S-acetyldihydrolipoyllysine + Thiamin diphosphate (R03270, EC 1.2.4.1). Catalysed by pyruvate dehydrogenase E1 component: BCUE_0535.
(3) [Dihydrolipoyllysine-residue acetyltransferase] S-acetyldihydrolipoyllysine => Acetyl-CoA + Enzyme N6-(dihydrolipoyl)lysine. Acetyl-CoA + Enzyme N6-(dihydrolipoyl)lysine <=> CoA + [Dihydrolipoyllysine-residue acetyltransferase] S-acetyldihydrolipoyllysine (R02569, EC 2.3.1.12). Catalysed by pyruvate dehydrogenase E2 component (dihydrolipoyllysine-residue acetyltransferase): BCUE_0537.
  Alternative to steps 1-3: Pyruvate => Acetyl-CoA. Pyruvate + CoA + NAD+ <=> Acetyl-CoA + CO2 + NADH + H+ (R00209, EC 1.2.1.104). Catalysed by pyruvate dehydrogenase E1 component: BCUE_0535; dihydrolipoyl dehydrogenase: BCUE_0538, BCUE_0700; pyruvate dehydrogenase E2 component (dihydrolipoyllysine-residue acetyltransferase): BCUE_0537.
(4) Enzyme N6-(dihydrolipoyl)lysine <=> Enzyme N6-(lipoyl)lysine. Enzyme N6-(dihydrolipoyl)lysine + NAD+ <=> Enzyme N6-(lipoyl)lysine + NADH + H+ (R07618, EC 1.8.1.4). Catalysed by dihydrolipoyl dehydrogenase: BCUE_0538, BCUE_0700.

Further reactions
  Dihydrolipoylprotein <=> Lipoylprotein. Dihydrolipoylprotein + NAD+ <=> Lipoylprotein + NADH + H+ (R03815, EC 1.8.1.4). Catalysed by dihydrolipoyl dehydrogenase: BCUE_0538, BCUE_0700.
  2-Oxoglutarate + Thiamin diphosphate => 3-Carboxy-1-hydroxypropyl-ThPP. 2-Oxoglutarate + Thiamin diphosphate <=> 3-Carboxy-1-hydroxypropyl-ThPP + CO2 (R00621, EC 1.2.4.2). Catalysed by 2-oxoglutarate dehydrogenase E1 component: BCUE_0702.
  3-Carboxy-1-hydroxypropyl-ThPP + Enzyme N6-(lipoyl)lysine <=> [Dihydrolipoyllysine-residue succinyltransferase] S-succinyldihydrolipoyllysine + Thiamin diphosphate (R03316, EC 1.2.4.2). Catalysed by 2-oxoglutarate dehydrogenase E1 component: BCUE_0702.
  [Dihydrolipoyllysine-residue succinyltransferase] S-glutaryldihydrolipoyllysine => Enzyme N6-(dihydrolipoyl)lysine + Glutaryl-CoA. Glutaryl-CoA + Enzyme N6-(dihydrolipoyl)lysine <=> CoA + [Dihydrolipoyllysine-residue succinyltransferase] S-glutaryldihydrolipoyllysine (R02571, EC 2.3.1.61). Catalysed by 2-oxoglutarate dehydrogenase E2 component (dihydrolipoamide succinyltransferase): BCUE_0701.
  [Dihydrolipoyllysine-residue succinyltransferase] S-succinyldihydrolipoyllysine => Succinyl-CoA + Enzyme N6-(dihydrolipoyl)lysine. Succinyl-CoA + Enzyme N6-(dihydrolipoyl)lysine <=> CoA + [Dihydrolipoyllysine-residue succinyltransferase] S-succinyldihydrolipoyllysine (R02570, EC 2.3.1.61). Catalysed by 2-oxoglutarate dehydrogenase E2 component (dihydrolipoamide succinyltransferase): BCUE_0701.
  (R)-Lipoate => Lipoyl-AMP. ATP + (R)-Lipoate <=> Diphosphate + Lipoyl-AMP (R07770, EC 6.3.1.20). Catalysed by lipoate---protein ligase: BCUE_0585.
  Octanoic acid => [Lipoyl-carrier protein E2]-N6-octanoyl-L-lysine. ATP + Octanoic acid + Lipoyl-carrier protein E2 <=> [Lipoyl-carrier protein E2]-N6-octanoyl-L-lysine + AMP + Diphosphate (R12429, EC 6.3.1.20). Catalysed by lipoate---protein ligase: BCUE_0585.
  (R)-Lipoate => Lipoylprotein. ATP + (R)-Lipoate + Glycine cleavage system H <=> Lipoylprotein + AMP + Diphosphate (R12433, EC 6.3.1.20). Catalysed by lipoate---protein ligase: BCUE_0585.
  Dihydrolipoate => Dihydrolipoyl-AMP. ATP + Dihydrolipoate <=> Dihydrolipoyl-AMP + Diphosphate (R12434). Catalysed by lipoate---protein ligase: BCUE_0585.
  (R)-Lipoate => Enzyme N6-(lipoyl)lysine. ATP + (R)-Lipoate + Lipoyl-carrier protein E2 <=> Enzyme N6-(lipoyl)lysine + AMP + Diphosphate (R12449, EC 6.3.1.20). Catalysed by lipoate---protein ligase: BCUE_0585.

Name of this pathway: Lipoic acid metabolism - Candidatus Kinetoplastidibacterium blastocrithidiae TCC012E
KEGG pathway kbt00785
Class: Metabolism > Metabolism of cofactors and vitamins

Modules complete in this genome
  Pyruvate oxidation, pyruvate => acetyl-CoA (M00307)
